One subsystem of Path2Models BMID000000142474, a genome-scale metabolic model of Helicobacter pylori (strain Sat464): 15 reactions and 12 genes.
The model assigns no subsystems; reactions are grouped by the KEGG pathway of their KEGG reaction, so a group may be only a fragment of its pathway. Arrows are two-way because the pipeline did not curate directions.

1. isocitrate hydro-lyase (cis-aconitate-forming), EC 4.2.1.3
   H2O + cis-aconitate(3-) ⇌ isocitrate(3-)  (intracellular)
   Genes: HPSAT_02885

2. citrate hydro-lyase (cis-aconitate-forming), EC 4.2.1.3, 4.2.1.4
   H2O + cis-aconitate(3-) ⇌ citrate  (intracellular)
   Genes: HPSAT_02885

3. acetyl-CoA:oxaloacetate C-acetyltransferase (thioester-hydrolysing), EC 2.3.3.1, 2.3.3.3, 4.1.3.7
   H2O + acetyl-CoA(4-) + oxaloacetate ⇌ H(+) + CoA + citrate  (intracellular)
   Genes: HPSAT_00125

4. Acetyl-CoA:acetyl-CoA C-acetyltransferase, EC 2.3.1.16, 2.3.1.9
   CoA + acetoacetyl-CoA(4-) ⇌ 2 acetyl-CoA(4-)  (intracellular)
   Genes: HPSAT_03355

5. L-Glutamate:ammonia ligase (ADP-forming), EC 6.3.1.2
   H(+) + L-glutamine zwitterion + ADP + phosphate ⇌ NH4(+) + ATP + L-glutamate  (intracellular)
   Genes: HPSAT_04215

6. Formamide amidohydrolase, EC 3.5.1.49
   formamide + H2O ⇌ NH4(+) + formate  (intracellular)
   Genes: HPSAT_05970

7. 10-Formyltetrahydrofolate amidohydrolase, EC 3.5.1.10
   H2O + 10-formyltetrahydrofolate(2-) ⇌ H(+) + formate + (6S)-5,6,7,8-tetrahydrofolate  (intracellular)
   Genes: HPSAT_06860

8. 5,10-Methylenetetrahydrofolate:glycine hydroxymethyltransferase, EC 2.1.2.1
   (6R)-5,10-methylenetetrahydrofolate + H2O + glycine ⇌ L-serine + (6S)-5,6,7,8-tetrahydrofolate  (intracellular)
   Genes: HPSAT_00900

9. L-Serine:glyoxylate aminotransferase, EC 2.6.1.45
   L-serine + glyoxylate ⇌ glycine + 3-hydroxypyruvate  (intracellular)
   Genes: HPSAT_00900

10. 4-hydroxy-2-oxoglutarate glyoxylate-lyase (pyruvate-forming), EC 4.1.1.3, 4.1.2.14, 4.1.3.16
   pyruvate + glyoxylate ⇌ 4-hydroxy-2-oxoglutarate(2-)  (intracellular)
   Genes: HPSAT_05250

11. Glycolate:oxygen 2-oxidoreductase, EC 1.1.3.-, 1.1.3.15
   hydrogen peroxide + glyoxylate ⇌ glycolate + dioxygen  (intracellular)
   Genes: HPSAT_03450 or HPSAT_04230

12. glycolate:NADP+ oxidoreductase, EC 1.1.1.26, 1.1.1.79
   H(+) + NADPH + glyoxylate ⇌ glycolate + NADP(+)  (intracellular)
   Genes: HPSAT_03450 or HPSAT_04230

13. Glycolate:NAD+ oxidoreductase, EC 1.1.1.26, 1.1.1.29, 1.1.1.79
   H(+) + NADH(2-) + glyoxylate ⇌ glycolate + NAD(+)  (intracellular)
   Genes: HPSAT_03450 or HPSAT_04230

14. glycolate:acceptor 2-oxidoreductase, EC 1.1.99.14
   AH2 + glyoxylate ⇌ glycolate + an oxidized electron acceptor  (intracellular)
   Genes: HPSAT_03450 or HPSAT_04230

15. hydrogen-peroxide:hydrogen-peroxide oxidoreductase, EC 1.11.1.21, 1.11.1.6
   2 H2O + dioxygen ⇌ 2 hydrogen peroxide  (intracellular)
   Genes: HPSAT_02320 or HPSAT_02355

Subsystem: Glyoxylate and dicarboxylate metabolism